Pathway: Biosynthesis of nucleotide sugars - Brucella abortus bv. 6 870
KEGG pathway babr01250
Organism: Brucella abortus bv. 6 870 (Prokaryotes > Bacteria > Alphaproteobacteria > Brucella)
Genes are placed on KEGG's reference pathway by orthology. The organism may not use every step.
Class: Pathway map

[UDP-MurNAc biosynthesis, Fru-6P => UDP-MurNAc (module M00995, complete in this genome)]
1) D-Fructose 6-phosphate => D-Glucosamine 6-phosphate. L-Glutamine + D-Fructose 6-phosphate <=> L-Glutamate + D-Glucosamine 6-phosphate (R00768, EC 2.6.1.16). Catalysed by glutamine---fructose-6-phosphate transaminase (isomerizing): DO74_2734, glmS (DO74_3044).
2) D-Glucosamine 6-phosphate => alpha-D-Glucosamine 1-phosphate. alpha-D-Glucosamine 1-phosphate <=> D-Glucosamine 6-phosphate (R02060, EC 5.4.2.10). Catalysed by phosphoglucosamine mutase: glmM (DO74_233).
3) alpha-D-Glucosamine 1-phosphate => N-Acetyl-alpha-D-glucosamine 1-phosphate. Acetyl-CoA + alpha-D-Glucosamine 1-phosphate <=> CoA + N-Acetyl-alpha-D-glucosamine 1-phosphate (R05332, EC 2.3.1.157). Catalysed by bifunctional UDP-N-acetylglucosamine pyrophosphorylase / glucosamine-1-phosphate N-acetyltransferase: glmU (DO74_3043).
4) N-Acetyl-alpha-D-glucosamine 1-phosphate => UDP-N-acetyl-alpha-D-glucosamine. UTP + N-Acetyl-alpha-D-glucosamine 1-phosphate <=> Diphosphate + UDP-N-acetyl-alpha-D-glucosamine (R00416, EC 2.7.7.23). Catalysed by bifunctional UDP-N-acetylglucosamine pyrophosphorylase / glucosamine-1-phosphate N-acetyltransferase: glmU.
5) UDP-N-acetyl-alpha-D-glucosamine => UDP-N-acetyl-3-(1-carboxyvinyl)-D-glucosamine. Phosphoenolpyruvate + UDP-N-acetyl-alpha-D-glucosamine <=> UDP-N-acetyl-3-(1-carboxyvinyl)-D-glucosamine + Orthophosphate (R00660, EC 2.5.1.7). Catalysed by UDP-N-acetylglucosamine 1-carboxyvinyltransferase: murA (DO74_1579).
6) UDP-N-acetyl-3-(1-carboxyvinyl)-D-glucosamine => UDP-N-acetylmuramate. UDP-N-acetylmuramate + NAD+ <=> UDP-N-acetyl-3-(1-carboxyvinyl)-D-glucosamine + NADH + H+ (R03191, EC 1.3.1.98). Catalysed by UDP-N-acetylmuramate dehydrogenase: murB (DO74_477). Alternatively: UDP-N-acetylmuramate + NADP+ <=> UDP-N-acetyl-3-(1-carboxyvinyl)-D-glucosamine + NADPH + H+ (R03192, EC 1.3.1.98). Catalysed by UDP-N-acetylmuramate dehydrogenase: murB.

[GDP-D-Rha4N biosynthesis, Fru-6P => GDP-D-Rha4N (module M01006, complete in this genome)]
1) D-Fructose 6-phosphate <=> D-Mannose 6-phosphate. D-Mannose 6-phosphate <=> D-Fructose 6-phosphate (R00772, EC 5.3.1.8). Catalysed by mannose-1-phosphate guanylyltransferase / mannose-6-phosphate isomerase: DO74_2125; mannose-6-phosphate isomerase: DO74_1321.
2) D-Mannose 6-phosphate <=> D-Mannose 1-phosphate (R01818, EC 5.4.2.8). Catalysed by phosphomannomutase: DO74_1323, DO74_2124.
3) D-Mannose 1-phosphate => GDP-mannose. GTP + D-Mannose 1-phosphate <=> Diphosphate + GDP-mannose (R00885, EC 2.7.7.13). Catalysed by mannose-1-phosphate guanylyltransferase: DO74_1322; mannose-1-phosphate guanylyltransferase / mannose-6-phosphate isomerase: DO74_2125.
4) GDP-mannose => GDP-4-dehydro-6-deoxy-D-mannose. GDP-mannose <=> GDP-4-dehydro-6-deoxy-D-mannose + H2O (R00888, EC 4.2.1.47). Catalysed by GDPmannose 4,6-dehydratase: gmd (DO74_1334).
5) GDP-4-dehydro-6-deoxy-D-mannose => GDP-4-amino-4,6-dideoxy-alpha-D-mannose. GDP-4-amino-4,6-dideoxy-alpha-D-mannose + 2-Oxoglutarate <=> GDP-4-dehydro-6-deoxy-D-mannose + L-Glutamate (R10460, EC 2.6.1.102). Catalysed by perosamine synthetase: DO74_1335.

[UDP-Glc biosynthesis, Glc => UDP-Glc (module M00549, complete in this genome)]
1) alpha-D-Glucose => alpha-D-Glucose 6-phosphate. ATP + alpha-D-Glucose <=> ADP + alpha-D-Glucose 6-phosphate (R01786, EC 2.7.1.2). Catalysed by glucokinase: glk (DO74_2601).
2) alpha-D-Glucose 6-phosphate => D-Glucose 1-phosphate. D-Glucose 1-phosphate <=> alpha-D-Glucose 6-phosphate (R00959, EC 5.4.2.2). Catalysed by phosphoglucomutase: pgm (DO74_1805).
3) D-Glucose 1-phosphate => UDP-glucose. UTP + D-Glucose 1-phosphate <=> Diphosphate + UDP-glucose (R00289, EC 2.7.7.9). Catalysed by UTP--glucose-1-phosphate uridylyltransferase: galU (DO74_2375).

[UDP-Xyl/L-Ara biosynthesis, UDP-Glc => UDP-Xyl => UDP-L-Ala (module M00997, complete in this genome)]
1) UDP-glucose => UDP-glucuronate. UDP-glucose + H2O + 2 NAD+ <=> UDP-glucuronate + 2 NADH + 2 H+ (R00286, EC 1.1.1.22). Catalysed by UDPglucose 6-dehydrogenase: DO74_3079.
2) UDP-glucuronate => UDP-D-xylose. UDP-glucuronate <=> UDP-D-xylose + CO2 (R01384, EC 4.1.1.35). Catalysed by UDP-glucuronate decarboxylase: DO74_3082.
3) UDP-D-xylose <=> UDP-L-arabinose. UDP-L-arabinose <=> UDP-D-xylose (R01473, EC 5.1.3.5). Catalysed by UDP-arabinose 4-epimerase: galE (DO74_3081).

[CMP-KDO biosynthesis, ribulose-5P => CMP-KDO (module M00063, partly present)]
1) D-Ribulose 5-phosphate => D-Arabinose 5-phosphate. D-Arabinose 5-phosphate <=> D-Ribulose 5-phosphate (R01530, EC 5.3.1.13). Catalysed by arabinose-5-phosphate isomerase: DO74_2373.
2) D-Arabinose 5-phosphate => 3-Deoxy-D-manno-octulosonate 8-phosphate. 3-Deoxy-D-manno-octulosonate 8-phosphate + Orthophosphate <=> Phosphoenolpyruvate + D-Arabinose 5-phosphate + H2O (R03254, EC 2.5.1.55). Catalysed by 2-dehydro-3-deoxyphosphooctonate aldolase (KDO 8-P synthase): kdsA (DO74_751).
3) 3-Deoxy-D-manno-octulosonate 8-phosphate => 3-Deoxy-D-manno-octulosonate. Reaction R03350. No gene is listed for this step.
4) 3-Deoxy-D-manno-octulosonate => CMP-3-deoxy-D-manno-octulosonate. CTP + 3-Deoxy-D-manno-octulosonate <=> Diphosphate + CMP-3-deoxy-D-manno-octulosonate (R03351, EC 2.7.7.38). Catalysed by 3-deoxy-manno-octulosonate cytidylyltransferase (CMP-KDO synthetase): kdsB (DO74_1823).

[UDP-MurNAc biosynthesis, anhMurNAc => UDP-MurNAc (module M00996, partly present)]
1) 1,6-Anhydro-N-acetyl-beta-muramate => N-Acetylmuramic acid 6-phosphate. ATP + 1,6-Anhydro-N-acetyl-beta-muramate + H2O <=> ADP + N-Acetylmuramic acid 6-phosphate (R12755, EC 2.7.1.170). Catalysed by anhydro-N-acetylmuramic acid kinase: DO74_956.
2) N-Acetylmuramic acid 6-phosphate => N-Acetylmuramate. Reaction R11785. No gene is listed for this step.
3) N-Acetylmuramate => N-Acetylmuramic acid alpha-1-phosphate. N-Acetylmuramate + ATP <=> N-Acetylmuramic acid alpha-1-phosphate + ADP (R11024, EC 2.7.1.221). Catalysed by N-acetylmuramate 1-kinase: DO74_1943.
4) N-Acetylmuramic acid alpha-1-phosphate => UDP-N-acetylmuramate. N-Acetylmuramic acid alpha-1-phosphate + UTP <=> UDP-N-acetylmuramate + Diphosphate (R11025, EC 2.7.7.99). Catalysed by N-acetyl-alpha-D-muramate 1-phosphate uridylyltransferase: DO74_1942.

[Further reactions]
UDP-2-acetamido-2-deoxy-alpha-D-ribo-hex-3-uluronate => UDP-2-acetamido-3-amino-2,3-dideoxy-alpha-D-glucuronate. UDP-2-acetamido-2-deoxy-alpha-D-ribo-hex-3-uluronate + L-Glutamate <=> UDP-2-acetamido-3-amino-2,3-dideoxy-alpha-D-glucuronate + 2-Oxoglutarate (R10141, EC 2.6.1.98). Catalysed by UDP-2-acetamido-2-deoxy-ribo-hexuluronate aminotransferase: DO74_322.
GDP-4-amino-4,6-dideoxy-alpha-D-mannose => GDP-N-formyl-alpha-D-perosamine. 10-Formyltetrahydrofolate + GDP-4-amino-4,6-dideoxy-alpha-D-mannose <=> Tetrahydrofolate + GDP-N-formyl-alpha-D-perosamine (R12790, EC 2.1.2.14). Catalysed by GDP-perosamine N-formyltransferase: DO74_1339.
UDP-glucose <=> UDP-alpha-D-galactose (R00291, EC 5.1.3.2). Catalysed by UDP-glucose 4-epimerase: DO74_818.
alpha-D-Glucose 6-phosphate <=> D-Fructose 6-phosphate (R13199, EC 5.3.1.9). Catalysed by glucose-6-phosphate isomerase: DO74_1551.
N-Acetyl-D-glucosamine => N-Acetyl-alpha-D-glucosamine 1-phosphate. N-Acetyl-D-glucosamine + ATP <=> N-Acetyl-alpha-D-glucosamine 1-phosphate + ADP (R08968, EC 2.7.1.162, 2.7.1.-). Catalysed by N-acetylmuramate 1-kinase: DO74_1943.
D-Fructose => D-Fructose 6-phosphate. ATP + D-Fructose <=> ADP + D-Fructose 6-phosphate (R00760, EC 2.7.1.4). Catalysed by fructokinase: DO74_1749.

[Modules complete in this genome]
UDP-Glc biosynthesis, Glc => UDP-Glc (M00549)
UDP-GlcNAc biosynthesis, prokaryotes, Fru-6P => UDP-GlcNAc (M00909)
UDP-MurNAc biosynthesis, Fru-6P => UDP-MurNAc (M00995)
UDP-Xyl/L-Ara biosynthesis, UDP-Glc => UDP-Xyl => UDP-L-Ala (M00997)
GDP-D-Rha4NFormyl biosynthesis, GDP-Man => GDP-D-Rha4N => GDP-D-Rha4NFormyl (M01034)
GDP-D-Rha4N biosynthesis, Fru-6P => GDP-D-Rha4N (M01006)
GDP-Man biosynthesis, Fru-6P => GDP-Man (M01000)
